Fatty Acid Degradation in Paenibacillus durus
Subsystem of KBase model GCF_000756615.1, a genome-scale metabolic model of Paenibacillus durus. It holds 4 reactions and 3 genes.
The model file names no subsystems; reactions are grouped by the subsystem or pathway that their identifiers have in BiGG, VMH, KEGG or MetaCyc, so a group may be only a fragment of its pathway.

reaction | equation | compartment | EC | gene rule | PMID
rxn01451_c0: (S)-3-Hydroxybutanoyl-CoA:NAD+ oxidoreductase | NAD + (S)-3-Hydroxybutyryl-CoA <=> NADH + H+ + Acetoacetyl-CoA | cytosol | 1.1.1.211, 1.1.1.35 | PDUR_RS16595 | -
rxn10011_c0: acyl-CoA dehydrogenase (octanoyl-CoA) | NADH + H+ + (2E)-Octenoyl-CoA => NAD + Octanoyl-CoA | cytosol | - | PDUR_RS15460 | -
rxn10014_c0: acyl-CoA dehydrogenase (tetradecanoyl-CoA) | NADH + H+ + (2E)-Tetradecenoyl-CoA => NAD + Myristoyl-CoA | cytosol | - | PDUR_RS15460 | -
rxn02167_c0: (S)-3-Hydroxybutanoyl-CoA hydro-lyase | (S)-3-Hydroxybutyryl-CoA <=> H2O + Crotonyl-CoA | cytosol | 4.2.1.-, 4.2.1.17, 4.2.1.55 | PDUR_RS05575 | -